One subsystem of Model Exported from COBRA Toolbox (emilpaulitz/PCM), a genome-scale metabolic model of an organism or community that the file does not name: 3 reactions and 2 genes.

1. inorganic PPiase, EC 3.6.1.1
   H2O, water + Diphosphate, Pyrophosphate + 0.641736 prot_G01424 → 2 Orthophosphate + H+, proton  (chloroplast)
   Genes: ATAre_6_5G17960

2. UDPG pyrophosphorylase, EC 2.7.7.9
   Uridine triphosphate + H+, proton + Glucose 1-phosphate + 0.0365105 prot_G00683 → Diphosphate, Pyrophosphate + UDP-Glucose  (chloroplast)
   Genes: ATAre_6_3G51110

3. UDPG pyrophosphorylase (reversible), EC 2.7.7.9
   Diphosphate, Pyrophosphate + UDP-Glucose + 0.0365105 prot_G00683 → Uridine triphosphate + H+, proton + Glucose 1-phosphate  (chloroplast)
   Genes: ATAre_6_3G51110

Subsystem: pyrophosphate recycling